# Carbon fixation in photosynthetic organisms - Bacillus sp. SD-4
KEGG pathway basd00710
Organism: Bacillus sp. SD-4 (Prokaryotes > Bacteria > Bacilli > Bacillus)
The steps and any description are KEGG's general ones. This genome's genes are matched to them by orthology.
Class: Metabolism > Energy metabolism

Reductive pentose phosphate cycle (Calvin cycle) (module M00165, partly present):
1. CO2 + D-Ribulose 1,5-bisphosphate => 3-Phospho-D-glycerate. Reaction R00024. No gene is listed for this step.
2. 3-Phospho-D-glycerate => 3-Phospho-D-glyceroyl phosphate. ATP + 3-Phospho-D-glycerate <=> ADP + 3-Phospho-D-glyceroyl phosphate (R01512, EC 2.7.2.3). Catalysed by phosphoglycerate kinase: LCG60_18610.
3. 3-Phospho-D-glyceroyl phosphate => D-Glyceraldehyde 3-phosphate. D-Glyceraldehyde 3-phosphate + Orthophosphate + NAD+ <=> 3-Phospho-D-glyceroyl phosphate + NADH + H+ (R01061, EC 1.2.1.12, 1.2.1.59). Catalysed by glyceraldehyde 3-phosphate dehydrogenase (phosphorylating): gap (LCG60_18615); glyceraldehyde-3-phosphate dehydrogenase (NAD(P)+) (phosphorylating): LCG60_03925. Alternatively: D-Glyceraldehyde 3-phosphate + Orthophosphate + NADP+ <=> 3-Phospho-D-glyceroyl phosphate + NADPH + H+ (R01063, EC 1.2.1.59). Catalysed by glyceraldehyde-3-phosphate dehydrogenase (NAD(P)+) (phosphorylating): LCG60_03925.
4. D-Glyceraldehyde 3-phosphate <=> Glycerone phosphate (R01015, EC 5.3.1.1). Catalysed by triosephosphate isomerase (TIM): tpiA (LCG60_18605).
5. D-Glyceraldehyde 3-phosphate + Glycerone phosphate => D-Fructose 1,6-bisphosphate. D-Fructose 1,6-bisphosphate <=> Glycerone phosphate + D-Glyceraldehyde 3-phosphate (R01068, EC 4.1.2.13). Catalysed by fructose-bisphosphate aldolase, class II: LCG60_10255, LCG60_24895.
6. D-Fructose 1,6-bisphosphate => D-Fructose 6-phosphate. D-Fructose 1,6-bisphosphate + H2O <=> D-Fructose 6-phosphate + Orthophosphate (R00762, EC 3.1.3.11). Catalysed by fructose-1,6-bisphosphatase II: glpX (LCG60_17945), glpX (LCG60_24885).
7. D-Fructose 6-phosphate + D-Glyceraldehyde 3-phosphate <=> D-Erythrose 4-phosphate + D-Xylulose 5-phosphate (R01067, EC 2.2.1.1). Catalysed by transketolase: tkt (LCG60_06120), tkt (LCG60_19260).
8. D-Erythrose 4-phosphate + Glycerone phosphate => Sedoheptulose 1,7-bisphosphate. Sedoheptulose 1,7-bisphosphate <=> Glycerone phosphate + D-Erythrose 4-phosphate (R01829, EC 4.1.2.13). Catalysed by fructose-bisphosphate aldolase, class II: LCG60_10255, LCG60_24895.
9. From the product of step 7: D-Erythrose 4-phosphate + D-Fructose 6-phosphate => Sedoheptulose 7-phosphate + D-Glyceraldehyde 3-phosphate. Sedoheptulose 7-phosphate + D-Glyceraldehyde 3-phosphate <=> D-Erythrose 4-phosphate + D-Fructose 6-phosphate (R08575, EC 2.2.1.2). Catalysed by transaldolase: fsa (LCG60_06130), fsa (LCG60_20425).
10. From the product of step 8: Sedoheptulose 1,7-bisphosphate => Sedoheptulose 7-phosphate. Reaction R01845. No gene is listed for this step.
11. Sedoheptulose 7-phosphate + D-Glyceraldehyde 3-phosphate <=> D-Ribose 5-phosphate + D-Xylulose 5-phosphate (R01641, EC 2.2.1.1). Catalysed by transketolase: tkt.
12. D-Ribose 5-phosphate <=> D-Ribulose 5-phosphate (R01056, EC 5.3.1.6). Catalysed by ribose 5-phosphate isomerase A: rpiA (LCG60_08885); ribose 5-phosphate isomerase B: rpiB (LCG60_24810).
13. From the product of step 11: D-Xylulose 5-phosphate => D-Ribulose 5-phosphate. D-Ribulose 5-phosphate <=> D-Xylulose 5-phosphate (R01529, EC 5.1.3.1). Catalysed by ribulose-phosphate 3-epimerase: rpe (LCG60_00400).
14. D-Ribulose 5-phosphate => D-Ribulose 1,5-bisphosphate. Reaction R01523. No gene is listed for this step.

Further reactions:
* Oxaloacetate => (S)-Malate. (S)-Malate + NAD+ <=> Oxaloacetate + NADH + H+ (R00342, EC 1.1.1.37). Catalysed by malate dehydrogenase: mdh (LCG60_03965).
* Oxaloacetate => Phosphoenolpyruvate. ATP + Oxaloacetate <=> ADP + Phosphoenolpyruvate + CO2 (R00341, EC 4.1.1.49). Catalysed by phosphoenolpyruvate carboxykinase (ATP): pckA (LCG60_04855).
